Pathway: Purine metabolism - Dehalococcoides mccartyi BTF08
KEGG pathway dmc00230
Organism: Dehalococcoides mccartyi BTF08 (Prokaryotes > Bacteria > Chloroflexota > Dehalococcoides)
The steps and any description are KEGG's general ones. This genome's genes are matched to them by orthology.
Class: Metabolism > Nucleotide metabolism

## Guanine ribonucleotide biosynthesis, IMP => GDP,GTP (module M00050, complete in this genome)
Step 1: IMP => Xanthosine 5'-phosphate. IMP + NAD+ + H2O <=> Xanthosine 5'-phosphate + NADH + H+ (R01130, EC 1.1.1.205). Catalysed by IMP dehydrogenase: btf_352.
Step 2: Xanthosine 5'-phosphate => GMP. ATP + Xanthosine 5'-phosphate + Ammonia <=> AMP + Diphosphate + GMP (R01230, EC 6.3.5.2). Catalysed by GMP synthase (glutamine-hydrolysing): guaA (btf_757). Alternatively: ATP + Xanthosine 5'-phosphate + L-Glutamine + H2O <=> AMP + Diphosphate + GMP + L-Glutamate (R01231, EC 6.3.5.2). Catalysed by GMP synthase (glutamine-hydrolysing): guaA.
Step 3: GMP <=> GDP. ATP + GMP <=> ADP + GDP (R00332, EC 2.7.4.8). Catalysed by guanylate kinase: gmk (btf_33).
Step 4: GDP <=> GTP. ATP + GDP <=> ADP + GTP (R00330, EC 2.7.4.6). Catalysed by nucleoside-diphosphate kinase: ndk (btf_360).

## Adenine ribonucleotide biosynthesis, IMP => ADP,ATP (module M00049, complete in this genome)
Step 1: IMP => N6-(1,2-Dicarboxyethyl)-AMP. GTP + IMP + L-Aspartate <=> GDP + Orthophosphate + N6-(1,2-Dicarboxyethyl)-AMP (R01135, EC 6.3.4.4). Catalysed by adenylosuccinate synthase: purA (btf_925).
Step 2: N6-(1,2-Dicarboxyethyl)-AMP => AMP. N6-(1,2-Dicarboxyethyl)-AMP <=> Fumarate + AMP (R01083, EC 4.3.2.2). Catalysed by adenylosuccinate lyase: purB (btf_761).
Step 3: AMP <=> ADP. ATP + AMP <=> 2 ADP (R00127, EC 2.7.4.3). Catalysed by adenylate kinase: adk (btf_459).
Step 4: ADP <=> ATP. ATP + NDP <=> ADP + Nucleoside triphosphate (R00331, EC 2.7.4.6). Catalysed by nucleoside-diphosphate kinase: ndk.

## De novo purine biosynthesis, PRPP + glutamine => IMP (module M00048, partly present)
Step 1: 5-Phospho-alpha-D-ribose 1-diphosphate + L-Glutamine => 5-Phosphoribosylamine. 5-Phosphoribosylamine + Diphosphate + L-Glutamate <=> L-Glutamine + 5-Phospho-alpha-D-ribose 1-diphosphate + H2O (R01072, EC 2.4.2.14). Catalysed by amidophosphoribosyltransferase: purF (btf_1292).
Step 2: 5-Phosphoribosylamine => 5'-Phosphoribosylglycinamide. ATP + 5-Phosphoribosylamine + Glycine <=> ADP + Orthophosphate + 5'-Phosphoribosylglycinamide (R04144, EC 6.3.4.13). Catalysed by phosphoribosylamine---glycine ligase: purD (btf_759).
Step 3: 5'-Phosphoribosylglycinamide => 5'-Phosphoribosyl-N-formylglycinamide. 10-Formyltetrahydrofolate + 5'-Phosphoribosylglycinamide <=> Tetrahydrofolate + 5'-Phosphoribosyl-N-formylglycinamide (R04325, EC 2.1.2.2). Catalysed by phosphoribosylglycinamide formyltransferase 1: btf_634.
Step 4: 5'-Phosphoribosyl-N-formylglycinamide => 2-(Formamido)-N1-(5'-phosphoribosyl)acetamidine. ATP + 5'-Phosphoribosyl-N-formylglycinamide + L-Glutamine + H2O <=> ADP + Orthophosphate + 2-(Formamido)-N1-(5'-phosphoribosyl)acetamidine + L-Glutamate (R04463, EC 6.3.5.3). Catalysed by phosphoribosylformylglycinamidine synthase subunit PurQ / glutaminase: purQ (btf_346); phosphoribosylformylglycinamidine synthase subunit PurSL: purS (btf_347).
Step 5: 2-(Formamido)-N1-(5'-phosphoribosyl)acetamidine => Aminoimidazole ribotide. ATP + 2-(Formamido)-N1-(5'-phosphoribosyl)acetamidine <=> ADP + Orthophosphate + Aminoimidazole ribotide (R04208, EC 6.3.3.1). Catalysed by phosphoribosylformylglycinamidine cyclo-ligase: purM (btf_1293).
Step 6: Aminoimidazole ribotide => 5-Carboxyamino-1-(5-phospho-D-ribosyl)imidazole. Reaction R07404. No gene is listed for this step.
Step 7: 5-Carboxyamino-1-(5-phospho-D-ribosyl)imidazole <=> 1-(5-Phospho-D-ribosyl)-5-amino-4-imidazolecarboxylate (R07405, EC 5.4.99.18). Catalysed by 5-(carboxyamino)imidazole ribonucleotide mutase: purE (btf_760).
Step 8: 1-(5-Phospho-D-ribosyl)-5-amino-4-imidazolecarboxylate <=> 1-(5'-Phosphoribosyl)-5-amino-4-(N-succinocarboxamide)-imidazole. ATP + 1-(5-Phospho-D-ribosyl)-5-amino-4-imidazolecarboxylate + L-Aspartate <=> ADP + Orthophosphate + 1-(5'-Phosphoribosyl)-5-amino-4-(N-succinocarboxamide)-imidazole (R04591, EC 6.3.2.6). Catalysed by phosphoribosylaminoimidazole-succinocarboxamide synthase: purC (btf_762).
Step 9: 1-(5'-Phosphoribosyl)-5-amino-4-(N-succinocarboxamide)-imidazole <=> 1-(5'-Phosphoribosyl)-5-amino-4-imidazolecarboxamide. 1-(5'-Phosphoribosyl)-5-amino-4-(N-succinocarboxamide)-imidazole <=> Fumarate + 1-(5'-Phosphoribosyl)-5-amino-4-imidazolecarboxamide (R04559, EC 4.3.2.2). Catalysed by adenylosuccinate lyase: purB.
Step 10: 1-(5'-Phosphoribosyl)-5-amino-4-imidazolecarboxamide => 1-(5'-Phosphoribosyl)-5-formamido-4-imidazolecarboxamide. 10-Formyltetrahydrofolate + 1-(5'-Phosphoribosyl)-5-amino-4-imidazolecarboxamide <=> Tetrahydrofolate + 1-(5'-Phosphoribosyl)-5-formamido-4-imidazolecarboxamide (R04560, EC 2.1.2.3). Catalysed by phosphoribosylaminoimidazolecarboxamide formyltransferase / IMP cyclohydrolase: purH (btf_1295).
Step 11: 1-(5'-Phosphoribosyl)-5-formamido-4-imidazolecarboxamide <=> IMP. IMP + H2O <=> 1-(5'-Phosphoribosyl)-5-formamido-4-imidazolecarboxamide (R01127, EC 3.5.4.10). Catalysed by phosphoribosylaminoimidazolecarboxamide formyltransferase / IMP cyclohydrolase: purH.

## Deoxyribonucleotide biosynthesis, ADP/GDP/CDP/UDP => dATP/dGTP/dCTP/dUTP (module M00053, partly present)
Step 1: ADP => dADP. dADP + Thioredoxin disulfide + H2O <=> Thioredoxin + ADP (R02017, EC 1.17.4.1). Catalysed by ribonucleoside-diphosphate reductase alpha chain: nrd1 (btf_320), nrd2 (btf_583).
Step 2: dADP <=> dATP. ATP + dADP <=> ADP + dATP (R01137, EC 2.7.4.6). Catalysed by nucleoside-diphosphate kinase: ndk.
Step 3: New starting compound: GDP => dGDP. dGDP + Thioredoxin disulfide + H2O <=> GDP + Thioredoxin (R02019, EC 1.17.4.1). Catalysed by ribonucleoside-diphosphate reductase alpha chain: nrd1, nrd2.
Step 4: dGDP <=> dGTP. ATP + dGDP <=> ADP + dGTP (R01857, EC 2.7.4.6). Catalysed by nucleoside-diphosphate kinase: ndk.
Step 5: New starting compound: CDP => dCDP. dCDP + Thioredoxin disulfide + H2O <=> Thioredoxin + CDP (R02024, EC 1.17.4.1). Catalysed by ribonucleoside-diphosphate reductase alpha chain: nrd1, nrd2.
Step 6: dCDP => dCTP. ATP + dCDP <=> ADP + dCTP (R02326, EC 2.7.4.6). Catalysed by nucleoside-diphosphate kinase: ndk.
Step 7: New starting compound: UDP => dUDP. dUDP + Thioredoxin disulfide + H2O <=> Thioredoxin + UDP (R02018, EC 1.17.4.1). Catalysed by ribonucleoside-diphosphate reductase alpha chain: nrd1, nrd2.
Step 8: dUDP => dUTP. ATP + dUDP <=> ADP + dUTP (R02331, EC 2.7.4.6). Catalysed by nucleoside-diphosphate kinase: ndk.

## Further reactions
* IMP => Inosine. IMP + H2O <=> Inosine + Orthophosphate (R01126, EC 3.1.3.5). Catalysed by 5'/3'-nucleotidase: surE (btf_720).
* AMP => Adenosine. AMP + H2O <=> Adenosine + Orthophosphate (R00183, EC 3.1.3.5). Catalysed by 5'/3'-nucleotidase: surE.
* GMP => Guanosine. GMP + H2O <=> Guanosine + Orthophosphate (R01227, EC 3.1.3.5). Catalysed by 5'/3'-nucleotidase: surE.
* D-Ribose 5-phosphate => 5-Phospho-alpha-D-ribose 1-diphosphate. ATP + D-Ribose 5-phosphate <=> AMP + 5-Phospho-alpha-D-ribose 1-diphosphate (R01049, EC 2.7.6.1). Catalysed by ribose-phosphate pyrophosphokinase: prs (btf_401).
* Adenine => Hypoxanthine. Adenine + H2O <=> Hypoxanthine + Ammonia (R01244, EC 3.5.4.2). Catalysed by adenine deaminase: adeC (btf_714).
* Hypoxanthine => IMP. IMP + Diphosphate <=> Hypoxanthine + 5-Phospho-alpha-D-ribose 1-diphosphate (R01132, EC 2.4.2.8). Catalysed by hypoxanthine phosphoribosyltransferase: btf_671, hpt (btf_715).
* dAMP <=> dADP. ATP + dAMP <=> ADP + dADP (R01547, EC 2.7.4.3). Catalysed by adenylate kinase: adk.
* dAMP <=> Deoxyadenosine. dAMP + H2O <=> Deoxyadenosine + Orthophosphate (R02088, EC 3.1.3.5). Catalysed by 5'/3'-nucleotidase: surE.
* Xanthine => Xanthosine 5'-phosphate. Xanthosine 5'-phosphate + Diphosphate <=> Xanthine + 5-Phospho-alpha-D-ribose 1-diphosphate (R02142, EC 2.4.2.8). Catalysed by hypoxanthine phosphoribosyltransferase: btf_671, hpt.
* Xanthosine 5'-phosphate => Xanthosine. Xanthosine 5'-phosphate + H2O <=> Xanthosine + Orthophosphate (R02719, EC 3.1.3.5). Catalysed by 5'/3'-nucleotidase: surE.
* ADP => P1,P4-Bis(5'-adenosyl)tetraphosphate. ADP + ATP <=> Orthophosphate + P1,P4-Bis(5'-adenosyl)tetraphosphate (R00126, EC 2.7.7.53). Catalysed by ATP adenylyltransferase: btf_1555.
* ATP => AMP. ATP + H2O <=> AMP + Diphosphate (R00087, EC 3.6.1.9). Catalysed by nucleoside triphosphate diphosphatase: btf_1577.
* Guanine => GMP. GMP + Diphosphate <=> Guanine + 5-Phospho-alpha-D-ribose 1-diphosphate (R01229, EC 2.4.2.8). Catalysed by hypoxanthine phosphoribosyltransferase: btf_671, hpt.
* dGTP => dGMP. dGTP + H2O <=> dGMP + Diphosphate (R01855, EC 3.6.1.-). Catalysed by XTP/dITP diphosphohydrolase: btf_1105.
* dGMP <=> Deoxyguanosine. dGMP + H2O <=> Deoxyguanosine + Orthophosphate (R01968, EC 3.1.3.5). Catalysed by 5'/3'-nucleotidase: surE.
* dGMP <=> dGDP. ATP + dGMP <=> ADP + dGDP (R02090, EC 2.7.4.8). Catalysed by guanylate kinase: gmk.
* N6-Succino-2-amino-2'-deoxyadenylate => dZMP. N6-Succino-2-amino-2'-deoxyadenylate <=> dZMP + Fumarate (R12851, EC 4.3.2.2). Catalysed by adenylosuccinate lyase: purB.
* dZMP => dZDP. dZMP + ATP <=> dZDP + ADP (R12852, EC 2.7.4.8). Catalysed by guanylate kinase: gmk.
* dZDP => dZTP. dZDP + ATP <=> dZTP + ADP (R12853, EC 2.7.4.6). Catalysed by nucleoside-diphosphate kinase: ndk.
* dGTP => Deoxyguanosine. dGTP + H2O <=> Deoxyguanosine + Triphosphate (R01856, EC 3.1.5.1). Catalysed by dGTPase: btf_1147, btf_515.
* GTP => GMP. GTP + H2O <=> GMP + Diphosphate (R00426, EC 3.6.1.9). Catalysed by nucleoside triphosphate diphosphatase: btf_1577.
* GTP => Guanosine 3'-diphosphate 5'-triphosphate. ATP + GTP <=> AMP + Guanosine 3'-diphosphate 5'-triphosphate (R00429, EC 2.7.6.5). Catalysed by GTP diphosphokinase / guanosine-3',5'-bis(diphosphate) 3'-diphosphatase: relA (btf_5).
* Guanosine 3',5'-bis(diphosphate) <=> GDP. Guanosine 3',5'-bis(diphosphate) + H2O <=> GDP + Diphosphate (R00336, EC 3.1.7.2). Catalysed by GTP diphosphokinase / guanosine-3',5'-bis(diphosphate) 3'-diphosphatase: relA.
* IDP <=> ITP. ATP + IDP <=> ADP + ITP (R00722, EC 2.7.4.6). Catalysed by nucleoside-diphosphate kinase: ndk.
* ITP => IMP. ITP + H2O <=> IMP + Diphosphate (R00720, EC 3.6.1.66). Catalysed by XTP/dITP diphosphohydrolase: btf_1105; nucleoside triphosphate diphosphatase: btf_1577.
* ADP-ribose => D-Ribose 5-phosphate. ADP-ribose + H2O <=> AMP + D-Ribose 5-phosphate (R01054, EC 3.6.1.13, 3.6.1.-). Catalysed by ADP-ribose diphosphatase: btf_421.
* XTP => Xanthosine 5'-phosphate. XTP + H2O <=> Xanthosine 5'-phosphate + Diphosphate (R02720, EC 3.6.1.66). Catalysed by XTP/dITP diphosphohydrolase: btf_1105.
* dIDP <=> dITP. ATP + dIDP <=> ADP + dITP (R03530, EC 2.7.4.6). Catalysed by nucleoside-diphosphate kinase: ndk.
* dITP => 2'-Deoxyinosine 5'-phosphate. dITP + H2O <=> 2'-Deoxyinosine 5'-phosphate + Diphosphate (R03531, EC 3.6.1.66). Catalysed by XTP/dITP diphosphohydrolase: btf_1105.
* 2',3'-Cyclic AMP => 3'-AMP. 2',3'-Cyclic AMP + H2O <=> 3'-AMP (R03537, EC 3.1.4.16). Catalysed by 2',3'-cyclic-nucleotide 2'-phosphodiesterase: btf_1549.
* 3'-AMP => Adenosine. 3'-AMP + H2O <=> Adenosine + Orthophosphate (R01562, EC 3.1.3.6). Catalysed by 5'/3'-nucleotidase: surE.
* 2',3'-Cyclic GMP => Guanosine 3'-phosphate. 2',3'-Cyclic GMP + H2O <=> Guanosine 3'-phosphate (R05135, EC 3.1.4.16). Catalysed by 2',3'-cyclic-nucleotide 2'-phosphodiesterase: btf_1549.
* Guanosine 3'-phosphate => Guanosine. Guanosine 3'-phosphate + H2O <=> Guanosine + Orthophosphate (R02148, EC 3.1.3.6). Catalysed by 5'/3'-nucleotidase: surE.
* Adenylyl sulfate => P1,P4-Bis(5'-adenosyl)tetraphosphate. Adenylyl sulfate + ATP <=> Sulfate + P1,P4-Bis(5'-adenosyl)tetraphosphate (R01618, EC 2.7.7.53). Catalysed by ATP adenylyltransferase: btf_1555.

## Modules complete in this genome
* Adenine ribonucleotide biosynthesis, IMP => ADP,ATP (M00049)
* Guanine ribonucleotide biosynthesis, IMP => GDP,GTP (M00050)
* PRPP biosynthesis, ribose-5P => PRPP (M00005)
